A KEGG organism pathway
Organism: Alistipes ihumii (Prokaryotes > Bacteria > Bacteroidota > Alistipes) (part 3 of 5)
The steps and any description are KEGG's general ones. This genome's genes are matched to them by orthology.

Reaction sequence 34 (genes listed for only part of it):
2. N-Acetyl-L-glutamate <=> N-Acetyl-L-glutamate 5-phosphate. ATP + N-Acetyl-L-glutamate <=> ADP + N-Acetyl-L-glutamate 5-phosphate (R02649, EC 2.7.2.8). Catalysed by acetylglutamate kinase: argB (NQ491_03970).
3. N-Acetyl-L-glutamate 5-phosphate <=> N-Acetyl-L-glutamate 5-semialdehyde. N-Acetyl-L-glutamate 5-semialdehyde + Orthophosphate + NADP+ <=> N-Acetyl-L-glutamate 5-phosphate + NADPH + H+ (R03443, EC 1.2.1.38). Catalysed by N-acetyl-gamma-glutamyl-phosphate reductase: argC (NQ491_03980).
4. N-Acetyl-L-glutamate 5-semialdehyde <=> N-Acetylornithine. N-Acetylornithine + 2-Oxoglutarate <=> N-Acetyl-L-glutamate 5-semialdehyde + L-Glutamate (R02283, EC 2.6.1.11). Catalysed by acetylornithine/N-succinyldiaminopimelate aminotransferase: NQ491_03975.
5. N-Acetylornithine + Carbamoyl phosphate <=> N-Acetyl-L-citrulline. Reaction R07245. No gene is listed for this step.
6. N-Acetyl-L-citrulline <=> L-Citrulline. N-Acetyl-L-citrulline + H2O <=> Acetate + L-Citrulline (R09107, EC 3.5.1.16). Catalysed by acetylornithine deacetylase: NQ491_11250.
7. L-Citrulline + L-Aspartate <=> N-(L-Arginino)succinate. Reaction R01954 (NQ491_03990), as in step 2 of reaction sequence 19.
8. N-(L-Arginino)succinate <=> L-Arginine + Fumarate. Reaction R01086 (argH), as in step 3 of reaction sequence 19.

Reaction sequence 35 (genes listed for only part of it):
1. GTP <=> Formamidopyrimidine nucleoside triphosphate. Reaction R00428 (folE), as in step 1 of reaction sequence 26.
2. Formamidopyrimidine nucleoside triphosphate <=> 2,5-Diaminopyrimidine nucleoside triphosphate. Reaction R05046 (folE), as in step 2 of reaction sequence 26.
3. 2,5-Diaminopyrimidine nucleoside triphosphate <=> 2,5-Diamino-6-(5'-triphosphoryl-3',4'-trihydroxy-2'-oxopentyl)-amino-4-oxopyrimidine. Reaction R05048 (folE), as in step 3 of reaction sequence 26.
4. 2,5-Diamino-6-(5'-triphosphoryl-3',4'-trihydroxy-2'-oxopentyl)-amino-4-oxopyrimidine <=> 7,8-Dihydroneopterin 3'-triphosphate. Reaction R04639 (folE), as in step 4 of reaction sequence 26.
5. 7,8-Dihydroneopterin 3'-triphosphate <=> 6-Carboxy-5,6,7,8-tetrahydropterin. 7,8-Dihydroneopterin 3'-triphosphate + H2O <=> 6-Carboxy-5,6,7,8-tetrahydropterin + Acetaldehyde + Triphosphate (R09959, EC 4.1.2.50). Catalysed by 6-pyruvoyltetrahydropterin/6-carboxytetrahydropterin synthase: NQ491_08710.
6. 6-Carboxy-5,6,7,8-tetrahydropterin <=> 7-Carboxy-7-carbaguanine. 6-Carboxy-5,6,7,8-tetrahydropterin <=> 7-Carboxy-7-carbaguanine + Ammonia (R10002, EC 4.3.99.3). Catalysed by 7-carboxy-7-deazaguanine synthase: NQ491_01495.
7. 7-Carboxy-7-carbaguanine <=> 7-Cyano-7-carbaguanine. Reaction R09978. No gene is listed for this step.
8. 7-Cyano-7-carbaguanine <=> 7-Aminomethyl-7-carbaguanine. Reaction R07605. No gene is listed for this step.

Reaction sequence 36 (genes listed for only part of it):
1. Phosphoenolpyruvate + D-Erythrose 4-phosphate <=> 2-Dehydro-3-deoxy-D-arabino-heptonate 7-phosphate. Reaction R01826. No gene is listed for this step.
2. 2-Dehydro-3-deoxy-D-arabino-heptonate 7-phosphate <=> 3-Dehydroquinate. 2-Dehydro-3-deoxy-D-arabino-heptonate 7-phosphate <=> 3-Dehydroquinate + Orthophosphate (R03083, EC 4.2.3.4). Catalysed by 3-dehydroquinate synthase: aroB (NQ491_08920).
3. 3-Dehydroquinate <=> 3-Dehydroshikimate. 3-Dehydroquinate <=> 3-Dehydroshikimate + H2O (R03084, EC 4.2.1.10). Catalysed by 3-dehydroquinate dehydratase II: aroQ (NQ491_01530).
4. 3-Dehydroshikimate <=> Shikimate. Reaction R02413. No gene is listed for this step.
5. Shikimate <=> Shikimate 3-phosphate. ATP + Shikimate <=> ADP + Shikimate 3-phosphate (R02412, EC 2.7.1.71). Catalysed by shikimate kinase: NQ491_08295.
6. Shikimate 3-phosphate <=> 5-O-(1-Carboxyvinyl)-3-phosphoshikimate. Phosphoenolpyruvate + Shikimate 3-phosphate <=> Orthophosphate + 5-O-(1-Carboxyvinyl)-3-phosphoshikimate (R03460, EC 2.5.1.19). Catalysed by 3-phosphoshikimate 1-carboxyvinyltransferase: aroA (NQ491_10645).
7. 5-O-(1-Carboxyvinyl)-3-phosphoshikimate <=> Chorismate. 5-O-(1-Carboxyvinyl)-3-phosphoshikimate <=> Chorismate + Orthophosphate (R01714, EC 4.2.3.5). Catalysed by chorismate synthase: NQ491_10640.

Reaction sequence 37 (genes listed for only part of it):
1. Sulfur-carrier protein <=> Adenylyl-[sulfur-carrier protein]. Reaction R07459. No gene is listed for this step.
2. Adenylyl-[sulfur-carrier protein] <=> Thiocarboxy-[sulfur-carrier protein]. Reaction R07461. No gene is listed for this step.
3. New starting compound: L-Tyrosine <=> Iminoglycine. L-Tyrosine + S-Adenosyl-L-methionine + Reduced acceptor <=> Iminoglycine + 4-Cresol + 5'-Deoxyadenosine + L-Methionine + Acceptor (R10246, EC 4.1.99.19). Catalysed by 2-iminoacetate synthase: thiH (NQ491_04755).
4. 1-Deoxy-D-xylulose 5-phosphate + Iminoglycine + Thiocarboxy-[sulfur-carrier protein] <=> 2-[(2R,5Z)-2-Carboxy-4-methylthiazol-5(2H)-ylidene]ethyl phosphate. 1-Deoxy-D-xylulose 5-phosphate + Iminoglycine + Thiocarboxy-[sulfur-carrier protein] <=> 2-[(2R,5Z)-2-Carboxy-4-methylthiazol-5(2H)-ylidene]ethyl phosphate + Sulfur-carrier protein + 2 H2O (R10247, EC 2.8.1.10). Catalysed by thiazole synthase: NQ491_04760.
5. 2-[(2R,5Z)-2-Carboxy-4-methylthiazol-5(2H)-ylidene]ethyl phosphate <=> 2-(2-Carboxy-4-methylthiazol-5-yl)ethyl phosphate. Reaction R09977. No gene is listed for this step.
6. New starting compound: Aminoimidazole ribotide <=> 4-Amino-2-methyl-5-(phosphooxymethyl)pyrimidine. Aminoimidazole ribotide + S-Adenosyl-L-methionine <=> 4-Amino-2-methyl-5-(phosphooxymethyl)pyrimidine + 5'-Deoxyadenosine + L-Methionine + Formate + CO (R03472, EC 4.1.99.17). Catalysed by phosphomethylpyrimidine synthase: thiC (NQ491_06840).
7. 4-Amino-2-methyl-5-(phosphooxymethyl)pyrimidine <=> 4-Amino-5-hydroxymethyl-2-methylpyrimidine diphosphate. ATP + 4-Amino-2-methyl-5-(phosphooxymethyl)pyrimidine <=> ADP + 4-Amino-5-hydroxymethyl-2-methylpyrimidine diphosphate (R04509, EC 2.7.4.7). Catalysed by hydroxymethylpyrimidine/phosphomethylpyrimidine kinase: thiD (NQ491_01520).
8. 4-Amino-5-hydroxymethyl-2-methylpyrimidine diphosphate + 2-(2-Carboxy-4-methylthiazol-5-yl)ethyl phosphate <=> Thiamin monophosphate. Reaction R10712. No gene is listed for this step.
9. Thiamin monophosphate <=> Thiamin diphosphate. ATP + Thiamin monophosphate <=> ADP + Thiamin diphosphate (R00617, EC 2.7.4.16). Catalysed by thiamine-monophosphate kinase: thiL (NQ491_01525), thiL (NQ491_02940).

Reaction sequence 38 (genes listed for only part of it):
1. Chorismate <=> 3-[(1-Carboxyvinyl)oxy]benzoate. Chorismate <=> 3-[(1-Carboxyvinyl)oxy]benzoate + H2O (R10666, EC 4.2.1.151). Catalysed by chorismate dehydratase: NQ491_04910.
2. 3-[(1-Carboxyvinyl)oxy]benzoate <=> 6-Amino-6-deoxyfutalosine. S-Adenosyl-L-methionine + 3-[(1-Carboxyvinyl)oxy]benzoate + H2O <=> 6-Amino-6-deoxyfutalosine + L-Methionine + HCO3- (R10667, EC 2.5.1.120). Catalysed by aminodeoxyfutalosine synthase: NQ491_08260.
3. 6-Amino-6-deoxyfutalosine <=> Futalosine. Reaction R10695. No gene is listed for this step.
4. Futalosine <=> Dehypoxanthine futalosine. Futalosine + H2O <=> Dehypoxanthine futalosine + Hypoxanthine (R08587, EC 3.2.2.26). Catalysed by futalosine hydrolase: NQ491_00730.
5. Dehypoxanthine futalosine <=> Cyclic dehypoxanthine futalosine. Dehypoxanthine futalosine + S-Adenosyl-L-methionine <=> Cyclic dehypoxanthine futalosine + 5'-Deoxyadenosine + L-Methionine (R08588, EC 1.21.98.1). Catalysed by cyclic dehypoxanthinyl futalosine synthase: NQ491_10220.
6. Cyclic dehypoxanthine futalosine <=> 1,4-Dihydroxy-6-naphthoate. Cyclic dehypoxanthine futalosine <=> 1,4-Dihydroxy-6-naphthoate + Glycerone (R08589, EC 4.1.99.29). Catalysed by 5,8-dihydroxy-2-naphthoate synthase: NQ491_00725.

Reaction sequence 39 (genes listed for only part of it):
1. Oxaloacetate + Propanoyl-CoA <=> 2-Methylcitrate. 2-Methylcitrate + CoA <=> Propanoyl-CoA + Oxaloacetate + H2O (R00931, EC 2.3.3.5). Catalysed by 2-methylcitrate synthase: NQ491_06665.
2. 2-Methylcitrate <=> 2-Methyl-trans-aconitate. Reaction R11263. No gene is listed for this step.
3. 2-Methyl-trans-aconitate <=> (Z)-But-2-ene-1,2,3-tricarboxylate. Reaction R11264. No gene is listed for this step.
4. (Z)-But-2-ene-1,2,3-tricarboxylate <=> (2S,3R)-3-Hydroxybutane-1,2,3-tricarboxylate. (2S,3R)-3-Hydroxybutane-1,2,3-tricarboxylate <=> (Z)-But-2-ene-1,2,3-tricarboxylate + H2O (R04425, EC 4.2.1.99). Catalysed by aconitate hydratase A / 2-methylisocitrate dehydratase: NQ491_04880.
5. (2S,3R)-3-Hydroxybutane-1,2,3-tricarboxylate <=> Succinate. Reaction R00409. No gene is listed for this step.
6. Succinate <=> Fumarate. Reaction R02164 (NQ491_08240, NQ491_08245, NQ491_08235), as in step 8 of reaction sequence 25.
7. Fumarate <=> (S)-Malate. Reaction R01082 (NQ491_00190), as in step 9 of reaction sequence 25.
8. (S)-Malate <=> Oxaloacetate. Reaction R00342 (NQ491_07850, mdh), as in step 10 of reaction sequence 25.

Reaction sequence 40 (genes listed for only part of it):
1. IMP <=> Xanthosine 5'-phosphate. IMP + NAD+ + H2O <=> Xanthosine 5'-phosphate + NADH + H+ (R01130, EC 1.1.1.205). Catalysed by IMP dehydrogenase: guaB (NQ491_03515).
2. Xanthosine 5'-phosphate <=> GMP. ATP + Xanthosine 5'-phosphate + Ammonia <=> AMP + Diphosphate + GMP (R01230, EC 6.3.5.2). Catalysed by GMP synthase (glutamine-hydrolysing): guaA (NQ491_02195). Alternatively: ATP + Xanthosine 5'-phosphate + L-Glutamine + H2O <=> AMP + Diphosphate + GMP + L-Glutamate (R01231, EC 6.3.5.2). Catalysed by GMP synthase (glutamine-hydrolysing): guaA.
3. GMP <=> GDP. ATP + GMP <=> ADP + GDP (R00332, EC 2.7.4.8). Catalysed by guanylate kinase: gmk (NQ491_02320).
4. GDP <=> GTP. Reaction R00330. No gene is listed for this step.

Reaction sequence 41 (genes listed for only part of it):
1. L-Aspartate <=> Iminoaspartate. L-Aspartate + Oxygen <=> Iminoaspartate + Hydrogen peroxide (R00481, EC 1.4.3.16). Catalysed by L-aspartate oxidase: nadB (NQ491_03550).
2. Iminoaspartate <=> Quinolinate. Quinolinate + 2 H2O + Orthophosphate <=> Iminoaspartate + Glycerone phosphate (R04292, EC 2.5.1.72). Catalysed by quinolinate synthase: nadA (NQ491_06810).
3. Quinolinate <=> Nicotinate D-ribonucleotide. Nicotinate D-ribonucleotide + Diphosphate + CO2 <=> Quinolinate + 5-Phospho-alpha-D-ribose 1-diphosphate (R03348, EC 2.4.2.19). Catalysed by nicotinate-nucleotide pyrophosphorylase (carboxylating): nadC (NQ491_04025).
4. Nicotinate D-ribonucleotide <=> Deamino-NAD+. Reaction R03005. No gene is listed for this step.
5. Deamino-NAD+ <=> NAD+. ATP + Deamino-NAD+ + L-Glutamine + H2O <=> AMP + Diphosphate + NAD+ + L-Glutamate (R00257, EC 6.3.5.1). Catalysed by NAD+ synthase (glutamine-hydrolysing): NQ491_01435, NQ491_04055.

Reaction sequence 42 (genes listed for only part of it):
1. L-Valine <=> 3-Methyl-2-oxobutanoic acid. Reaction R01214 (NQ491_06410), as in step 5 of reaction sequence 2.
2. 3-Methyl-2-oxobutanoic acid <=> 2-Dehydropantoate. 5,10-Methylenetetrahydrofolate + 3-Methyl-2-oxobutanoic acid + H2O <=> Tetrahydrofolate + 2-Dehydropantoate (R01226, EC 2.1.2.11). Catalysed by 3-methyl-2-oxobutanoate hydroxymethyltransferase: panB (NQ491_00600).
3. 2-Dehydropantoate <=> (R)-Pantoate. Reaction R02472. No gene is listed for this step.
4. New starting compound: L-Aspartate <=> beta-Alanine. L-Aspartate <=> beta-Alanine + CO2 (R00489, EC 4.1.1.11, 4.1.1.15). Catalysed by aspartate 1-decarboxylase: NQ491_08400; glutamate decarboxylase: NQ491_01790.
5. (R)-Pantoate + beta-Alanine <=> Pantothenate. ATP + (R)-Pantoate + beta-Alanine <=> AMP + Diphosphate + Pantothenate (R02473, EC 6.3.2.1). Catalysed by pantoate--beta-alanine ligase: panC (NQ491_08405).

Reaction sequence 43 (genes listed for only part of it):
1. Acetyl-CoA <=> Malonyl-CoA. ATP + Acetyl-CoA + HCO3- <=> ADP + Orthophosphate + Malonyl-CoA (R00742, EC 6.4.1.2). Catalysed by acetyl-CoA carboxylase, biotin carboxylase subunit: accC (NQ491_07475).
2. Malonyl-CoA <=> Malonyl-[acyl-carrier protein]. Malonyl-CoA + Acyl-carrier protein <=> CoA + Malonyl-[acyl-carrier protein] (R01626, EC 2.3.1.39). Catalysed by [acyl-carrier-protein] S-malonyltransferase: fabD (NQ491_08130).
3. From the substrate of step 1: Acetyl-CoA <=> Acetyl-[acyl-carrier protein]. Reaction R01624. No gene is listed for this step.
4. Acetyl-[acyl-carrier protein] + Malonyl-[acyl-carrier protein] <=> Acetoacetyl-[acp]. Reaction R04355 (fabF), as in step 1 of reaction sequence 1.
* Alternative to steps 3-4: Acetyl-CoA + Malonyl-[acyl-carrier protein] <=> Acetoacetyl-[acp]. Acetyl-CoA + Malonyl-[acyl-carrier protein] <=> Acetoacetyl-[acp] + CoA + CO2 (R10707, EC 2.3.1.180). Catalysed by 3-oxoacyl-[acyl-carrier-protein] synthase III: NQ491_10620.

Reaction sequence 44:
1. Chorismate <=> Prephenate (R01715, EC 5.4.99.5). Catalysed by chorismate mutase: NQ491_00040.
2. Prephenate <=> Phenylpyruvate. Prephenate <=> Phenylpyruvate + H2O + CO2 (R01373, EC 4.2.1.51). Catalysed by prephenate dehydratase: NQ491_00025.
3. Phenylpyruvate <=> L-Phenylalanine. L-Phenylalanine + 2-Oxoglutarate <=> Phenylpyruvate + L-Glutamate (R00694, EC 2.6.1.1, 2.6.1.9). Catalysed by aspartate aminotransferase: NQ491_06270; histidinol-phosphate aminotransferase: hisC.

Reaction sequence 45:
1. Chorismate <=> Prephenate. Reaction R01715 (NQ491_00040), as in step 1 of reaction sequence 44.
2. Prephenate <=> 3-(4-Hydroxyphenyl)pyruvate. Prephenate + NAD+ <=> 3-(4-Hydroxyphenyl)pyruvate + CO2 + NADH + H+ (R01728, EC 1.3.1.12). Catalysed by prephenate dehydrogenase: NQ491_00035.
3. 3-(4-Hydroxyphenyl)pyruvate <=> L-Tyrosine. L-Tyrosine + 2-Oxoglutarate <=> 3-(4-Hydroxyphenyl)pyruvate + L-Glutamate (R00734, EC 2.6.1.1, 2.6.1.9). Catalysed by aspartate aminotransferase: NQ491_06270; histidinol-phosphate aminotransferase: hisC.

Reaction sequence 46:
1. Dimethylallyl diphosphate + Isopentenyl diphosphate <=> Geranyl diphosphate. Dimethylallyl diphosphate + Isopentenyl diphosphate <=> Diphosphate + Geranyl diphosphate (R01658, EC 2.5.1.1). Catalysed by geranylgeranyl diphosphate synthase, type II: NQ491_09825.
2. Geranyl diphosphate + Isopentenyl diphosphate <=> trans,trans-Farnesyl diphosphate. Geranyl diphosphate + Isopentenyl diphosphate <=> Diphosphate + trans,trans-Farnesyl diphosphate (R02003, EC 2.5.1.10). Catalysed by geranylgeranyl diphosphate synthase, type II: NQ491_09825.
3. trans,trans-Farnesyl diphosphate + Isopentenyl diphosphate <=> Geranylgeranyl diphosphate. trans,trans-Farnesyl diphosphate + Isopentenyl diphosphate <=> Diphosphate + Geranylgeranyl diphosphate (R02061, EC 2.5.1.29). Catalysed by geranylgeranyl diphosphate synthase, type II: NQ491_09825.

Reaction sequence 47 (genes listed for only part of it):
1. IMP <=> N6-(1,2-Dicarboxyethyl)-AMP. GTP + IMP + L-Aspartate <=> GDP + Orthophosphate + N6-(1,2-Dicarboxyethyl)-AMP (R01135, EC 6.3.4.4). Catalysed by adenylosuccinate synthase: NQ491_05365.
2. N6-(1,2-Dicarboxyethyl)-AMP <=> AMP. N6-(1,2-Dicarboxyethyl)-AMP <=> Fumarate + AMP (R01083, EC 4.3.2.2). Catalysed by adenylosuccinate lyase: purB.
3. AMP <=> ADP. ATP + AMP <=> 2 ADP (R00127, EC 2.7.4.3). Catalysed by adenylate kinase: NQ491_02935.
4. ADP <=> ATP. Reaction R00331. No gene is listed for this step.

Reaction sequence 48 (genes listed for only part of it):
1. UMP <=> UDP. ATP + UMP <=> ADP + UDP (R00158, EC 2.7.4.22). Catalysed by uridylate kinase: pyrH (NQ491_07985).
2. UDP <=> UTP. Reaction R00156. No gene is listed for this step.
3. UTP <=> CTP. ATP + UTP + Ammonia <=> ADP + Orthophosphate + CTP (R00571, EC 6.3.4.2). Catalysed by CTP synthase: NQ491_01580. Alternatively: ATP + UTP + L-Glutamine + H2O <=> ADP + Orthophosphate + CTP + L-Glutamate (R00573, EC 6.3.4.2). Catalysed by CTP synthase: NQ491_01580.
4. CTP <=> CDP. Reaction R00570. No gene is listed for this step.

Reaction sequence 49 (genes listed for only part of it):
1. Tetrahydrofolate <=> 5,10-Methylenetetrahydrofolate. 5,10-Methylenetetrahydrofolate + Glycine + H2O <=> Tetrahydrofolate + L-Serine (R00945, EC 2.1.2.1). Catalysed by glycine hydroxymethyltransferase: NQ491_02920.
2. 5,10-Methylenetetrahydrofolate <=> 5,10-Methenyltetrahydrofolate. 5,10-Methylenetetrahydrofolate + NADP+ <=> 5,10-Methenyltetrahydrofolate + NADPH (R01220, EC 1.5.1.5). Catalysed by methylenetetrahydrofolate dehydrogenase (NADP+) / methenyltetrahydrofolate cyclohydrolase: NQ491_06550.
3. 5,10-Methenyltetrahydrofolate <=> 10-Formyltetrahydrofolate. 5,10-Methenyltetrahydrofolate + H2O <=> 10-Formyltetrahydrofolate + H+ (R01655, EC 3.5.4.9). Catalysed by methylenetetrahydrofolate dehydrogenase (NADP+) / methenyltetrahydrofolate cyclohydrolase: NQ491_06550.
4. 10-Formyltetrahydrofolate <=> Tetrahydrofolate. Reaction R00943. No gene is listed for this step.

Reaction sequence 50:
1. Propanoyl-CoA <=> (S)-Methylmalonyl-CoA. ATP + Propanoyl-CoA + HCO3- <=> ADP + Orthophosphate + (S)-Methylmalonyl-CoA (R01859, EC 6.4.1.3). Catalysed by propionyl-CoA carboxylase beta subunit: NQ491_07485.
2. (S)-Methylmalonyl-CoA <=> (R)-Methylmalonyl-CoA. (R)-Methylmalonyl-CoA <=> (S)-Methylmalonyl-CoA (R02765, EC 5.1.99.1). Catalysed by methylmalonyl-CoA/ethylmalonyl-CoA epimerase: mce (NQ491_09935).
3. (R)-Methylmalonyl-CoA <=> Succinyl-CoA (R00833, EC 5.4.99.2). Catalysed by methylmalonyl-CoA mutase: NQ491_06170, scpA (NQ491_06175).

Reaction sequence 51 (genes listed for only part of it):
1. D-Galactose <=> alpha-D-Galactose (R10619, EC 5.1.3.3). Catalysed by aldose 1-epimerase: NQ491_06730, NQ491_08940.
2. alpha-D-Galactose <=> alpha-D-Galactose 1-phosphate. ATP + alpha-D-Galactose <=> ADP + alpha-D-Galactose 1-phosphate (R01092, EC 2.7.1.6). Catalysed by galactokinase: galK (NQ491_02380).
3. alpha-D-Galactose 1-phosphate + UDP-glucose <=> UDP-alpha-D-galactose + D-Glucose 1-phosphate. Reaction R00955. No gene is listed for this step.
4. UDP-alpha-D-galactose <=> UDP-glucose. UDP-glucose <=> UDP-alpha-D-galactose (R00291, EC 5.1.3.2). Catalysed by UDP-glucose 4-epimerase: galE (NQ491_06440).

Reaction sequence 52 (genes listed for only part of it):
1. D-Glucose 1-phosphate <=> UDP-glucose. Reaction R00289. No gene is listed for this step.
2. UDP-glucose <=> Amylose. UDP-glucose + Amylose <=> UDP + Amylose (R00292, EC 2.4.1.11). Catalysed by glycogen phosphorylase/synthase: glgP (NQ491_08765).
3. From the substrate of step 1: D-Glucose 1-phosphate <=> ADP-glucose. Reaction R00948. No gene is listed for this step.
4. ADP-glucose <=> Amylose. ADP-glucose + Amylose <=> ADP + Amylose (R02421, EC 2.4.1.21). Catalysed by starch synthase: NQ491_06510.
5. Amylose <=> Starch (R02110, EC 2.4.1.18). Catalysed by 1,4-alpha-glucan branching enzyme: NQ491_00555.

Reaction sequence 53 (genes listed for only part of it):
1. GMP <=> Guanosine. GMP + H2O <=> Guanosine + Orthophosphate (R01227, EC 3.1.3.5). Catalysed by 5'/3'-nucleotidase: surE (NQ491_05525).
2. Guanosine <=> Guanine. Guanosine + Orthophosphate <=> Guanine + alpha-D-Ribose 1-phosphate (R02147, EC 2.4.2.1). Catalysed by purine-nucleoside phosphorylase: NQ491_06790.
3. Guanine <=> Xanthine. Guanine + H2O <=> Xanthine + Ammonia (R01676, EC 3.5.4.3). Catalysed by guanine deaminase: NQ491_10740.
4. Xanthine <=> Urate. Reaction R02103 or R02107. No gene is listed for this step.

Reaction sequence 54 (genes listed for only part of it):
1. L-Methionine <=> S-Adenosyl-L-methionine. Orthophosphate + Diphosphate + S-Adenosyl-L-methionine <=> ATP + L-Methionine + H2O (R00177, EC 2.5.1.6). Catalysed by S-adenosylmethionine synthetase: metK (NQ491_06215).
2. S-Adenosyl-L-methionine <=> S-Adenosyl-L-homocysteine. Reaction R04858. No gene is listed for this step.
3. S-Adenosyl-L-homocysteine <=> L-Homocysteine. S-Adenosyl-L-homocysteine + H2O <=> Adenosine + L-Homocysteine (R00192, EC 3.13.2.1). Catalysed by adenosylhomocysteinase: ahcY (NQ491_05695).
4. L-Serine + L-Homocysteine <=> L-Cystathionine. Reaction R01290. No gene is listed for this step.

Reaction sequence 55 (genes listed for only part of it):
1. L-Arginine <=> Agmatine. L-Arginine <=> Agmatine + CO2 (R00566, EC 4.1.1.19). Catalysed by arginine decarboxylase: NQ491_01660.
2. Agmatine <=> Putrescine. Agmatine + H2O <=> Putrescine + Urea (R01157, EC 3.5.3.11). Catalysed by agmatinase: NQ491_10160.
3. New starting compound: S-Adenosyl-L-methionine <=> S-Adenosylmethioninamine. Reaction R00178. No gene is listed for this step.
4. S-Adenosylmethioninamine + Putrescine <=> Spermidine. Reaction R01920. No gene is listed for this step.

Reaction sequence 56 (genes listed for only part of it):
1. Phosphatidate <=> CDP-diacylglycerol. Reaction R01799. No gene is listed for this step.
2. CDP-diacylglycerol <=> Phosphatidylserine. CDP-diacylglycerol + L-Serine <=> CMP + Phosphatidylserine (R01800, EC 2.7.8.8). Catalysed by CDP-diacylglycerol---serine O-phosphatidyltransferase: pssA (NQ491_05260).
3. Phosphatidylserine <=> Phosphatidylethanolamine. Phosphatidylserine <=> Phosphatidylethanolamine + CO2 (R02055, EC 4.1.1.65). Catalysed by phosphatidylserine decarboxylase: NQ491_05420.

Reaction sequence 57:
1. Starch <=> D-Glucose 1-phosphate. Starch + Orthophosphate <=> Amylose + D-Glucose 1-phosphate (R02111, EC 2.4.1.1). Catalysed by pullulanase: pulA (NQ491_00620); glycogen phosphorylase/synthase: glgP.
2. D-Glucose 1-phosphate <=> D-Glucose 6-phosphate (R08639, EC 5.4.2.2). Catalysed by phosphoglucomutase: NQ491_02475.

Reaction sequence 58 (genes listed for only part of it):
1. UDP-N-acetyl-alpha-D-glucosamine <=> UDP-2-acetamido-2,6-dideoxy-beta-L-arabino-hexos-4-ulose. UDP-N-acetyl-alpha-D-glucosamine <=> UDP-2-acetamido-2,6-dideoxy-beta-L-arabino-hexos-4-ulose + H2O (R09697, EC 4.2.1.115). Catalysed by UDP-N-acetylglucosamine 4,6-dehydratase: NQ491_07695.
2. UDP-2-acetamido-2,6-dideoxy-beta-L-arabino-hexos-4-ulose <=> UDP-2-acetamido-2,6-dideoxy-beta-L-lyxo-4-hexulose. Reaction R12553. No gene is listed for this step.
3. UDP-2-acetamido-2,6-dideoxy-beta-L-lyxo-4-hexulose <=> UDP-2-acetamido-2,6-dideoxy-beta-L-talose. Reaction R12552. No gene is listed for this step.
4. UDP-2-acetamido-2,6-dideoxy-beta-L-talose <=> UDP-N-acetyl-beta-L-fucosamine (R10676, EC 5.1.3.28). Catalysed by UDP-N-acetyl-L-fucosamine synthase: wecB (NQ491_07690).

Reaction sequence 59 (genes listed for only part of it):
1. UDP-glucose <=> UDP-glucuronate. UDP-glucose + H2O + 2 NAD+ <=> UDP-glucuronate + 2 NADH + 2 H+ (R00286, EC 1.1.1.22). Catalysed by UDPglucose 6-dehydrogenase: NQ491_08680, NQ491_11015.
2. UDP-glucuronate <=> UDP-D-xylose. UDP-glucuronate <=> UDP-D-xylose + CO2 (R01384, EC 4.1.1.35). Catalysed by UDP-glucuronate decarboxylase: NQ491_06720, NQ491_11010.
3. UDP-D-xylose <=> UDP-L-arabinose. Reaction R01473. No gene is listed for this step.

Further reactions:
* Pyruvate <=> Oxaloacetate. ATP + Pyruvate + HCO3- <=> ADP + Orthophosphate + Oxaloacetate (R00344, EC 6.4.1.1). Catalysed by pyruvate carboxylase subunit B: NQ491_00885.
* (2S)-Ethylmalonyl-CoA <=> (2R)-Ethylmalonyl-CoA (R09979, EC 5.1.99.1). Catalysed by methylmalonyl-CoA/ethylmalonyl-CoA epimerase: mce.
* 2-Oxoglutarate <=> L-Glutamate. L-Glutamate + NADP+ + H2O <=> 2-Oxoglutarate + Ammonia + NADPH + H+ (R00248, EC 1.4.1.13, 1.4.1.4). Catalysed by glutamate dehydrogenase (NADP+): gdhA (NQ491_08915), gdhA (NQ491_10400); glutamate synthase (NADPH) large chain: gltB (NQ491_08630); glutamate synthase (NADPH) small chain: gltA (NQ491_03670).
* D-Erythrose 4-phosphate + Glycerone phosphate <=> Sedoheptulose 1,7-bisphosphate. Sedoheptulose 1,7-bisphosphate <=> Glycerone phosphate + D-Erythrose 4-phosphate (R01829, EC 4.1.2.13). Catalysed by fructose-bisphosphate aldolase, class II: NQ491_05085; fructose-bisphosphate aldolase, class I: NQ491_10885.
* S-Methyl-5-thio-D-ribose 1-phosphate <=> S-Methyl-5-thio-D-ribulose 1-phosphate (R04420, EC 5.3.1.23). Catalysed by methylthioribose-1-phosphate isomerase: mtnA (NQ491_03665).
* trans-Anhydromevalonate 5-phosphate <=> Isopentenyl phosphate. trans-Anhydromevalonate 5-phosphate <=> Isopentenyl phosphate + CO2 (R12895, EC 4.1.1.126). Catalysed by flavin prenyltransferase: NQ491_06905.
* Isochorismate <=> 2-Succinyl-5-enolpyruvyl-6-hydroxy-3-cyclohexene-1-carboxylate. Isochorismate + 2-Oxoglutarate <=> 2-Succinyl-5-enolpyruvyl-6-hydroxy-3-cyclohexene-1-carboxylate + CO2 (R08165, EC 2.2.1.9). Catalysed by 2-succinyl-5-enolpyruvyl-6-hydroxy-3-cyclohexene-1-carboxylate synthase: NQ491_07365.
* L-Glutamate <=> L-Glutamyl-tRNA(Glu). tRNA(Glu) + L-Glutamate + ATP <=> L-Glutamyl-tRNA(Glu) + Diphosphate + AMP (R05578, EC 6.1.1.17). Catalysed by glutamyl-tRNA synthetase: gltX (NQ491_03145).
* Hydroxymethylbilane <=> Uroporphyrinogen III. Hydroxymethylbilane <=> Uroporphyrinogen III + H2O (R03165, EC 4.2.1.75). Catalysed by uroporphyrinogen-III synthase: NQ491_08205.
* 2-Phosphoglycolate <=> Glycolate. 2-Phosphoglycolate + H2O <=> Glycolate + Orthophosphate (R01334, EC 3.1.3.18). Catalysed by phosphoglycolate phosphatase: NQ491_01375.
* Uridine <=> alpha-D-Ribose 1-phosphate. Uridine + Orthophosphate <=> Uracil + alpha-D-Ribose 1-phosphate (R01876, EC 2.4.2.3). Catalysed by uridine phosphorylase: NQ491_03470.
* D-Ribulose 1-phosphate <=> Glycerone phosphate. D-Ribulose 1-phosphate <=> Glycerone phosphate + Glycolaldehyde (R12696, EC 4.1.2.17). Catalysed by L-fuculose-phosphate aldolase: NQ491_02865.
* GTP <=> 2,5-Diamino-6-(5-phospho-D-ribosylamino)pyrimidin-4(3H)-one. GTP + 4 H2O <=> Formate + 2,5-Diamino-6-(5-phospho-D-ribosylamino)pyrimidin-4(3H)-one + 2 Orthophosphate (R00425, EC 3.5.4.25). Catalysed by 3,4-dihydroxy 2-butanone 4-phosphate synthase / GTP cyclohydrolase II: NQ491_02255.
* D-Ribulose 5-phosphate <=> L-3,4-Dihydroxybutan-2-one 4-phosphate. D-Ribulose 5-phosphate <=> L-3,4-Dihydroxybutan-2-one 4-phosphate + Formate (R07281, EC 4.1.99.12). Catalysed by 3,4-dihydroxy 2-butanone 4-phosphate synthase / GTP cyclohydrolase II: NQ491_02255.
* 5-Amino-6-(1-D-ribitylamino)uracil + L-3,4-Dihydroxybutan-2-one 4-phosphate <=> 6,7-Dimethyl-8-(D-ribityl)lumazine. 5-Amino-6-(1-D-ribitylamino)uracil + L-3,4-Dihydroxybutan-2-one 4-phosphate <=> 6,7-Dimethyl-8-(D-ribityl)lumazine + 2 H2O + Orthophosphate (R04457, EC 2.5.1.78). Catalysed by 6,7-dimethyl-8-ribityllumazine synthase: ribH (NQ491_10200).
* 6,7-Dimethyl-8-(D-ribityl)lumazine <=> Riboflavin. 2 6,7-Dimethyl-8-(D-ribityl)lumazine <=> Riboflavin + 5-Amino-6-(1-D-ribitylamino)uracil (R00066, EC 2.5.1.9). Catalysed by riboflavin synthase: NQ491_07210.
* 1,4-Dihydroxy-2-naphthoate + all-trans-Polyprenyl diphosphate <=> Demethylmenaquinol. all-trans-Polyprenyl diphosphate + 1,4-Dihydroxy-2-naphthoate <=> Demethylmenaquinol + Diphosphate + CO2 (R10757, EC 2.5.1.74). Catalysed by 1,4-dihydroxy-2-naphthoate polyprenyltransferase: NQ491_03390.
* Demethylmenaquinol <=> Menaquinol. Demethylmenaquinol + S-Adenosyl-L-methionine <=> Menaquinol + S-Adenosyl-L-homocysteine (R09736, EC 2.1.1.163). Catalysed by demethylmenaquinone methyltransferase / 2-methoxy-6-polyprenyl-1,4-benzoquinol methylase: ubiE (NQ491_08885).
* 4-Hydroxybenzoate + all-trans-Polyprenyl diphosphate <=> 4-Hydroxy-3-polyprenylbenzoate. all-trans-Polyprenyl diphosphate + 4-Hydroxybenzoate <=> 4-Hydroxy-3-polyprenylbenzoate + Diphosphate (R05000, EC 2.5.1.39). Catalysed by 4-hydroxybenzoate polyprenyltransferase: ubiA (NQ491_02170).
* 4-Hydroxy-3-polyprenylbenzoate <=> 2-Polyprenylphenol. 2-Polyprenylphenol + CO2 <=> 4-Hydroxy-3-polyprenylbenzoate (R04985, EC 4.1.1.98). Catalysed by 4-hydroxy-3-polyprenylbenzoate decarboxylase: NQ491_06155; flavin prenyltransferase: NQ491_06905.
* 2-Methoxy-6-all-trans-polyprenyl-1,4-benzoquinol <=> 5-Methoxy-2-methyl-3-(all-trans-polyprenyl)benzene-1,4-diol. S-Adenosyl-L-methionine + 2-Methoxy-6-all-trans-polyprenyl-1,4-benzoquinol <=> S-Adenosyl-L-homocysteine + 5-Methoxy-2-methyl-3-(all-trans-polyprenyl)benzene-1,4-diol (R09737, EC 2.1.1.201). Catalysed by demethylmenaquinone methyltransferase / 2-methoxy-6-polyprenyl-1,4-benzoquinol methylase: ubiE.
* D-Glucuronate <=> L-Gulonate. L-Gulonate + NADP+ <=> D-Glucuronate + NADPH + H+ (R01481, EC 1.1.1.2). Catalysed by alcohol dehydrogenase (NADP+): NQ491_00890.
* Cob(II)yrinate a,c diamide <=> Adenosyl cobyrinate a,c diamide. 2 ATP + 2 Cob(II)yrinate a,c diamide + [Reduced NADPH---hemoprotein reductase] <=> 2 Triphosphate + 2 Adenosyl cobyrinate a,c diamide + [Oxidized NADPH---hemoprotein reductase] (R12184, EC 2.5.1.17). Catalysed by cob(I)alamin adenosyltransferase: NQ491_01005.
* ADP <=> dADP. dADP + Thioredoxin disulfide + H2O <=> Thioredoxin + ADP (R02017, EC 1.17.4.1). Catalysed by ribonucleoside-diphosphate reductase alpha chain: NQ491_06920.
* GDP <=> dGDP. dGDP + Thioredoxin disulfide + H2O <=> GDP + Thioredoxin (R02019, EC 1.17.4.1). Catalysed by ribonucleoside-diphosphate reductase alpha chain: NQ491_06920.
* CDP <=> dCDP. dCDP + Thioredoxin disulfide + H2O <=> Thioredoxin + CDP (R02024, EC 1.17.4.1). Catalysed by ribonucleoside-diphosphate reductase alpha chain: NQ491_06920.
* UDP <=> dUDP. dUDP + Thioredoxin disulfide + H2O <=> Thioredoxin + UDP (R02018, EC 1.17.4.1). Catalysed by ribonucleoside-diphosphate reductase alpha chain: NQ491_06920.
* L-Leucine <=> 4-Methyl-2-oxopentanoate. L-Leucine + 2-Oxoglutarate <=> 4-Methyl-2-oxopentanoate + L-Glutamate (R01090, EC 2.6.1.42). Catalysed by branched-chain amino acid aminotransferase: NQ491_06410.
* 4-Methyl-2-oxopentanoate + Thiamin diphosphate <=> 3-Methyl-1-hydroxybutyl-ThPP + CO2 (R07601, EC 1.2.4.4). Catalysed by 2-oxoisovalerate dehydrogenase E1 component: NQ491_02845.
* 3-Methyl-1-hydroxybutyl-ThPP + Enzyme N6-(lipoyl)lysine <=> [Dihydrolipoyllysine-residue (2-methylpropanoyl)transferase] S-(3-methylbutanoyl)dihydrolipoyllysine + Thiamin diphosphate (R07602, EC 1.2.4.4). Catalysed by 2-oxoisovalerate dehydrogenase E1 component: NQ491_02845.

Name of this pathway: Metabolic pathways - Alistipes ihumii
KEGG pathway aiu01100
